Tryptophan metabolism in Campylobacter jejuni subsp jejuni NCTC 11168 BN148
Subsystem of AGORA2 Campylobacter jejuni subsp jejuni NCTC 11168 BN148, a genome-scale metabolic model of Campylobacter jejuni subsp jejuni NCTC 11168 BN148, version 2.01. It holds 13 reactions and 17 genes.

1. 2-Aminomuconate Reductase (AMCOXO), EC 1.5.1.-
   2-aminomuconate(2-) + H2O + H+ + NADPH -> 2-oxoadipate(2-) + NADP+ + Ammonium  (cytosol)
   Genes: WP_010891940.1

2. anthranilate synthase (ANS), EC 4.1.3.27
   chorismate + L-glutamine -> anthranilate + L-glutamate + H+ + Pyruvate  (cytosol)
   Genes: 1211776.3.334_1.peg or 1211776.3.335_2_5.peg

3. anthranilate phosphoribosyltransferase (ANPRT), EC 2.4.2.18
   anthranilate + 5-Phospho-alpha-D-ribose 1-diphosphate -> Diphosphate + N-(5-Phospho-D-ribosyl)anthranilate  (cytosol)
   Genes: 1211776.3.335_2_5.peg

4. phosphoribosylanthranilate isomerase (PRAI), EC 5.3.1.24
   N-(5-Phospho-D-ribosyl)anthranilate <-> 1-(2-Carboxyphenylamino)-1-deoxy-D-ribulose 5-phosphate  (cytosol)
   Genes: 1211776.3.336_6.peg

5. indole-3-glycerol-phosphate synthase (IGPS), EC 4.1.1.48
   1-(2-Carboxyphenylamino)-1-deoxy-D-ribulose 5-phosphate + H+ -> C-(3-Indolyl)-glycerol 3-phosphate + CO2 + H2O  (cytosol)
   Genes: 1211776.3.485_9.peg

6. tryptophan synthase (indoleglycerol phosphate) (TRPS1), EC 4.2.1.20
   C-(3-Indolyl)-glycerol 3-phosphate + L-serine -> Glyceraldehyde 3-phosphate + H2O + L-tryptophan  (cytosol)
   Genes: 1211776.3.337_11.peg or 1211776.3.338_10.peg

7. (1S,2R)-1-C-(indol-3-yl)glycerol 3-phosphate (TRPS3r), EC 4.2.1.20
   C-(3-Indolyl)-glycerol 3-phosphate <-> Glyceraldehyde 3-phosphate + Indole  (cytosol)
   Genes: (BN148_RS01680 and BN148_RS01685) or BN148_RS04950

8. tryptophan synthase (indole) (TRPS2), EC 4.2.1.122, 4.2.1.20
   Indole + L-serine -> H2O + L-tryptophan  (cytosol)
   Genes: (BN148_RS01685 and BN148_RS01680) or BN148_RS04950

9. anthranilate synthase 2 (ANS2), EC 4.1.3.27
   chorismate + Ammonium -> anthranilate + H2O + H+ + Pyruvate  (cytosol)
   Genes: BN148_RS01670 and BN148_RS01665

10. 5-(2-Formylethyl)-4,6-dihydroxypicolinate: NADP+ Oxidoreductase (FEDHPNTOR)
   5-(beta-Formylethyl)-4,6-dihydroxypicolinate + H2O + NADP+ <-> 5-(beta-Carboxyethyl)-4,6-dihydroxypicolinate + 2 H+ + NADPH  (cytosol)
   Genes: BN148_RS05095 or WP_002852931.1

11. 5-(2-Formylethyl)-4,6-dihydroxypicolinate: NAD+ Oxidoreductase (FEDHPOR)
   5-(beta-Formylethyl)-4,6-dihydroxypicolinate + H2O + NAD+ <-> 5-(beta-Carboxyethyl)-4,6-dihydroxypicolinate + 2 H+ + NADH  (cytosol)
   Genes: WP_002852931.1 or BN148_RS05095

12. Catalase (HMR_4227), EC 1.11.1.6
   2 3-hydroxyanthranilate + 4 O2 -> Cinnavalininate + 2 Hydrogen peroxide + 4 H+ + 2 superoxide  (cytosol)
   Genes: BN148_RS06905 or WP_002856117.1

13. Picolinic Acid Decarboxylase (PCLAD), EC 4.1.1.45
   cis,cis-2-amino-3-(3-oxoprop-1-enyl)but-2-enedioate + H+ -> 2-aminomuconate 6-semialdehyde(1-) + CO2  (cytosol)
   Genes: WP_002853265.1

Genes: WP_010891940.1, 1211776.3.335_2_5.peg, 1211776.3.334_1.peg, BN148_RS01670, BN148_RS01665, BN148_RS05095, WP_002852931.1, BN148_RS06905, WP_002856117.1, 1211776.3.485_9.peg, WP_002853265.1, 1211776.3.336_6.peg, 1211776.3.337_11.peg, 1211776.3.338_10.peg, BN148_RS01685, BN148_RS01680, BN148_RS04950